Nucleotide sugar metabolism in Helicobacter pylori GAM103Bi
Subsystem of AGORA2 Helicobacter pylori GAM103Bi, a genome-scale metabolic model of Helicobacter pylori GAM103Bi, version 2.01. It holds 4 reactions and 3 genes.
Reactions are grouped by the subsystem they have in other AGORA2 strains.

1. GTP:alpha-D-glucose-1-phosphate guanylyltransferase
   D-Glucose 1-phosphate + GTP + H+ → GDP-glucose + Diphosphate  (cytoplasm)
   Genes: WP_001925906.1 or HMPREF1393_RS03735

2. Glucose-1-Phosphate Thymidylyltransferase, EC 2.7.7.24
   dTTP + D-Glucose 1-phosphate + H+ → dTDP-glucose(2-) + Diphosphate  (cytoplasm)
   MetaNetX MNXR69063

3. DTDPglucose 4, 6-Dehydratase, EC 4.2.1.46
   dTDP-glucose(2-) → dTDP-4-dehydro-6-deoxy-alpha-D-glucose(2-) + H2O  (cytoplasm)
   MetaNetX MNXR5009

4. UDP-4-amino-4-deoxy-L-arabinose--oxoglutarate aminotransferase
   L-glutamate + UDP-4-ketopentose ⇌ 2-Oxoglutarate + UDP-4-amino-4-deoxy-L-arabinose  (cytoplasm)
   Genes: WP_001926511.1